AGORA2 Streptococcus pneumoniae GA11304: Galactose metabolism
Organism: Streptococcus pneumoniae GA11304
10 reactions and 14 genes.

1. 6-phospho-beta-galactosidase, EC 3.2.1.85
   H2O + Lactose 6-phosphate <=> 6-Phospho-D-galactose + D-glucose  (cytosol)

2. 6-phospho-beta-galactosidase, EC 3.2.1.85
   H2O + Lactose 6-phosphate <=> 6-Phospho-D-galactose + beta D-glucose  (cytosol)
   Genes: SPAR22_RS05940 or SPAR22_RS06385 or SPAR22_RS05945
   MetaNetX MNXR59466

3. galactose-6-phosphate isomerase, EC 5.3.1.26
   6-Phospho-D-galactose <=> D-Tagatose 6-phosphate  (cytosol)
   Genes: SPAR22_RS06420 or SPAR22_RS06415
   MetaNetX MNXR55526

4. b-galactosidase, EC 3.2.1.23
   H2O + Lactose => D-Galactose + D-glucose  (cytosol)
   Genes: SPAR22_RS04035
   MetaNetX MNXR93705

5. Galactokinase, EC 2.7.1.6
   ATP + D-Galactose => ADP + D-galactopyranose 1-phosphate + H+  (cytosol)
   Genes: SPAR22_RS12480
   MetaNetX MNXR32659

6. Galactose-1-Phosphate Uridylyltransferase, EC 2.7.7.10, 2.7.7.64
   D-galactopyranose 1-phosphate + H+ + UTP <=> Diphosphate + UDP-D-galactose(2-)  (cytosol)
   Genes: SPAR22_RS12475 or SPAR22_RS12360
   Rhea 14212; KEGG R00502; MetaNetX MNXR100014

7. UDPglucose 4-Epimerase, EC 5.1.3.2
   UDPglucose <=> UDP-D-galactose(2-)  (cytosol)
   Genes: SPAR22_RS11300 or SPAR22_RS12355 or SPAR22_RS12545
   KEGG R00291; MetaNetX MNXR105057

8. UDPglucose-Hexose-1-Phosphate Uridylyltransferase, EC 2.7.7.12
   D-galactopyranose 1-phosphate + UDPglucose <=> D-Glucose 1-phosphate + UDP-D-galactose(2-)  (cytosol)
   KEGG R00955; MetaNetX MNXR105090

9. UTP-Glucose-1-Phosphate Uridylyltransferase, EC 2.7.7.9
   D-Glucose 1-phosphate + H+ + UTP <=> Diphosphate + UDPglucose  (cytosol)
   Genes: SPAR22_RS13840
   MetaNetX MNXR69105

10. Tagatose-bisphosphate aldolase, EC 4.1.2.40
   D-Tagatose 1,6-biphosphate <=> Dihydroxyacetone phosphate + Glyceraldehyde 3-phosphate  (cytosol)
   Genes: SPAR22_RS06405
   MetaNetX MNXR51075

Genes: SPAR22_RS05940, SPAR22_RS06385, SPAR22_RS05945, SPAR22_RS06420, SPAR22_RS06415, SPAR22_RS12480, SPAR22_RS12475, SPAR22_RS12360, SPAR22_RS13840, SPAR22_RS04035, SPAR22_RS06405, SPAR22_RS11300, SPAR22_RS12355, SPAR22_RS12545